Oxidative Phosphorylation in an organism or community that the file does not name
Subsystem of SRR9275274.asm1 (Gibbons-Lab/2021_microbiome_course_data), a genome-scale metabolic model of an organism or community that the file does not name. It holds 23 reactions and 32 genes.
The model file names no subsystems; reactions are grouped by the subsystem or pathway that their identifiers have in BiGG, VMH, KEGG or MetaCyc, so a group may be only a fragment of its pathway.

reaction | equation | compartment | EC | gene rule | PMID
ATPS4rpp: ATP synthase (four protons for one ATP) (periplasm) | ADP [cytosol] + 4 H+ [periplasm] + Phosphate [cytosol] ⇌ ATP [cytosol] + H2O [cytosol] + 3 H+ [cytosol] | several | 3.6.3.14 | k141_37_102 or (k141_37_102 and k141_37_109) or (k141_37_102 and k141_37_106 and k141_37_109) | -
CA2abc: Calcium transport via ABC system | ATP [cytosol] + Calcium [extracellular space] + H2O [cytosol] → ADP [cytosol] + Calcium [cytosol] + H+ [cytosol] + Phosphate [cytosol] | several | 3.6.3.8 | k141_99_118 | -
CYTBD: Cytochrome oxidase bd (ubiquinol-8: 2 protons) | 2 H+ [cytosol] + 0.5 O2 [cytosol] + Ubiquinol-8 [cytosol] → H2O [cytosol] + 2 H+ [extracellular space] + Ubiquinone-8 [cytosol] | several | - | k141_39_76 | -
CYTBDpp: Cytochrome oxidase bd (ubiquinol-8: 2 protons) (periplasm) | 2 H+ [cytosol] + 0.5 O2 [cytosol] + Ubiquinol-8 [cytosol] → H2O [cytosol] + 2 H+ [periplasm] + Ubiquinone-8 [cytosol] | several | - | k141_39_76 | -
HYD1pp: Hydrogenase (ubiquinone-8: 2 protons) (periplasm) | Hydrogen [cytosol] + 2 H+ [cytosol] + Ubiquinone-8 [cytosol] → 2 H+ [periplasm] + Ubiquinol-8 [cytosol] | several | - | k141_67_59 | -
LDH_D2: D-lactate dehydrogenase | D-Lactate + Ubiquinone-8 → Pyruvate + Ubiquinol-8 | cytosol | - | k141_19_48 or k141_70_9 | -
NADH16pp: NADH dehydrogenase (ubiquinone-8 & 3 protons) (periplasm) | 4 H+ [cytosol] + NADH [cytosol] + Ubiquinone-8 [cytosol] → 3 H+ [periplasm] + NAD+ [cytosol] + Ubiquinol-8 [cytosol] | several | 1.6.5.3 | (k141_67_53 and k141_67_55 and k141_67_57 and k141_67_58 and k141_67_59 and k141_67_60) or (k141_67_51 and k141_67_53 and k141_67_55 and k141_67_57 and k141_67_58 and k141_67_59 and k141_67_60) or (k141_67_51 and k141_67_53 and k141_67_54 and k141_67_55 and k141_67_57 and k141_67_58 and k141_67_59 and k141_67_60) | -
NADH18pp: NADH dehydrogenase (demethylmenaquinone-8 & 3 protons) (periplasm) | 2-Demethylmenaquinone 8 [cytosol] + 4 H+ [cytosol] + NADH [cytosol] → 2-Demethylmenaquinol 8 [cytosol] + 3 H+ [periplasm] + NAD+ [cytosol] | several | 1.6.5.3 | (k141_67_53 and k141_67_55 and k141_67_57 and k141_67_58 and k141_67_59 and k141_67_60) or (k141_67_51 and k141_67_53 and k141_67_55 and k141_67_57 and k141_67_58 and k141_67_59 and k141_67_60) | -
NADH5: NADH dehydrogenase (ubiquinone-8 ) | H+ + NADH + Ubiquinone-8 → NAD+ + Ubiquinol-8 | cytosol | - | k141_37_32 or k141_67_51 or (k141_67_52 and k141_67_53 and k141_67_55 and k141_67_57 and k141_67_58 and k141_67_59) | -
NADH9: NADH dehydrogenase (demethylmenaquinone-8 & 0 protons) | 2-Demethylmenaquinone 8 + H+ + NADH → 2-Demethylmenaquinol 8 + NAD+ | cytosol | - | k141_37_32 or (k141_67_52 and k141_67_53 and k141_67_55 and k141_67_57 and k141_67_58 and k141_67_59) or (k141_67_53 and k141_67_55 and k141_67_57 and k141_67_58 and k141_67_59 and k141_67_60) | -
NADTRHD: NAD transhydrogenase | NAD+ + NADPH → NADH + NADP+ | cytosol | 1.6.1.1, 1.6.1.2, 1.6.1.3 | k141_70_29 or k141_85_13 | -
NTRIR2x: Nitrite Reductase (NADH) | 5 H+ + 3 NADH + Nitrite → 2 H2O + 3 NAD+ + Ammonium | cytosol | 1.7.1.15, 1.7.1.4 | k141_14_28 | -
PPK: Polyphosphate kinase | ATP + Phosphate → ADP + Diphosphate | cytosol | - | k141_38_65 | -
PPK2: Polyphosphate kinase | ATP + Diphosphate → ADP + Inorganic triphosphate | cytosol | - | k141_38_65 | -
QMO2: Quinol monooxygenase (Ubiquinol-8) | 2 O2 + Ubiquinol-8 → 2 H+ + 2 Superoxide anion + Ubiquinone-8 | cytosol | - | - | -
SUCD4: Succinate dehyrdogenase | FADH2 + Ubiquinone-8 → FAD + Ubiquinol-8 | cytosol | - | k141_89_330 | -
SUCDi: Succinate dehydrogenase (irreversible) | Ubiquinone-8 + Succinate → Fumarate + Ubiquinol-8 | cytosol | - | k141_90_45 | -
THD2pp: NAD(P) transhydrogenase (periplasm) | 2 H+ [periplasm] + NADH [cytosol] + NADP+ [cytosol] → 2 H+ [cytosol] + NAD+ [cytosol] + NADPH [cytosol] | several | 1.6.1.1 | k141_70_29 | -
TRDR: Thioredoxin reductase (NADPH) | H+ + NADPH + Oxidized thioredoxin → NADP+ + Reduced thioredoxin | cytosol | 1.6.4.5, 1.8.1.9 | k141_28_183 or k141_30_87 or k141_46_30 or k141_89_76 or k141_89_77 or (k141_28_183 and k141_46_30) or (k141_28_183 and k141_89_77) | -
CYTBD2pp: Cytochrome oxidase bd (menaquinol-8: 2 protons) (periplasm) | 2 H+ [cytosol] + Menaquinol 8 [cytosol] + 0.5 O2 [cytosol] → H2O [cytosol] + 2 H+ [periplasm] + Menaquinone 8 [cytosol] | several | - | k141_39_76 or (k141_30_174 and k141_39_75 and k141_39_76 and k141_89_252) | -
NADH10: NADH dehydrogenase (menaquinone-8 & 0 protons) | H+ + Menaquinone 8 + NADH → Menaquinol 8 + NAD+ | cytosol | - | k141_37_32 or (k141_67_52 and k141_67_53 and k141_67_55 and k141_67_57 and k141_67_58 and k141_67_59) or (k141_67_53 and k141_67_55 and k141_67_57 and k141_67_58 and k141_67_59 and k141_67_60) | -
NADH17pp: NADH dehydrogenase (menaquinone-8 & 3 protons) (periplasm) | 4 H+ [cytosol] + Menaquinone 8 [cytosol] + NADH [cytosol] → 3 H+ [periplasm] + Menaquinol 8 [cytosol] + NAD+ [cytosol] | several | 1.6.5.3 | (k141_67_53 and k141_67_55 and k141_67_57 and k141_67_58 and k141_67_59 and k141_67_60) or (k141_67_51 and k141_67_53 and k141_67_55 and k141_67_57 and k141_67_58 and k141_67_59 and k141_67_60) | -
NADPHQR3: NADPH Quinone Reductase (Menaquinone-8) | H+ + Menaquinone 8 + NADPH → Menaquinol 8 + NADP+ | cytosol | - | k141_67_226 | -